211880.31 (emmamglass/PATHGENN): Tryptophan metabolism
Organism: Leptospira interrogans serovar Canicola
13 reactions and 13 genes.
The model file names no subsystems; reactions are grouped by the subsystem or pathway that their identifiers have in BiGG, VMH, KEGG or MetaCyc, so a group may be only a fragment of its pathway.
Gene identifiers with a prefix, such as lil:LA_1859, appear to be sequence matches in KEGG and can belong to other species.

- 2 3-Hydroxyanthranilate + 4 O2 => 2 O2- + Cinnavalininate + 2 H2O2 + 2 H+ in the cytosol. Hydorogen-peroxide:hydrogen-peroxide oxidoreductase (EC 1.11.1.21, 1.11.1.6), encoded by lil:LA_1859 or sauo:BV401_39280.
- N-Formylkynurenine + H2O <=> Formate + L-Kynurenine + H+ in the cytosol. Arylformamidase (EC 3.5.1.9), encoded by sbf:JCM31447_25200.
- 5-Hydroxy-N-formylkynurenine + H2O <=> 5-Hydroxykynurenine + Formate + H+ in the cytosol. Aryl-formylamine amidohydrolase (EC 3.5.1.9), encoded by sbf:JCM31447_25200.
- Formylanthranilate + H2O <=> Formate + H+ + Anthranilate in the cytosol. N-Formylanthranilate amidohydrolase (EC 3.5.1.9), encoded by sbf:JCM31447_25200.
- Indole-3-acetamide + H2O => NH3 + Indoleacetate in the cytosol. Indole Acetamide Hydrolase (EC 3.5.1.4), encoded by lil:LA_1333 or pbk:Back11_01900 or lagg:B0E33_10030 or fbt:D770_25305 or gsk:KN400_2489.
- Indoleacetaldehyde + H2O + NAD <=> Indoleacetate + NADH + 2 H+ in the cytosol. Indole-3-acetaldehyde:NAD+ oxidoreductase (EC 1.2.1.3), encoded by lil:LA_0869 or sld:T261_0279.
- Tryptamine + H2O + O2 => NH3 + H2O2 + Indoleacetaldehyde in the cytosol. Tryptamine:Oxygen Oxidoreductase(Deaminating) (EC 1.4.3.22, 1.4.3.4, 1.4.3.6), encoded by cthe:Chro_2389.
- Serotonin + H2O + O2 => NH3 + H2O2 + 5-Hydroxyindoleacetaldehyde in the cytosol. Serotonin Oxidase (EC 1.4.3.4), encoded by cthe:Chro_2389.
- 5-Hydroxyindoleacetaldehyde + H2O + NAD <=> 5-Hydroxyindoleacetate + NADH + 2 H+ in the cytosol. 5-Hydroxyindoleacetaldehyde:NAD+ oxidoreductase (EC 1.2.1.3), encoded by lil:LA_0869 or sld:T261_0279.
- 3-Hydroxykynurenamine + O2 => Quinoline-4,8-diol + NH3 + H2O2 in the cytosol. 3-Hydroxykynurenamine:Oxygen Oxidoreductase(Deaminating)(Flavin-Containing) (EC 1.4.3.4), encoded by cthe:Chro_2389.
- 5-Hydroxykynurenamine + O2 => Quinoline-4,6-diol + NH3 + H2O2 in the cytosol. 5-Hydroxykynurenamine:Oxygen Oxidoreductase(Deaminating)(Flavin-Containing) (EC 1.4.3.4), encoded by cthe:Chro_2389.
- 2-Oxoadipate + NAD + CoA <=> NADH + CO2 + Glutaryl-CoA in the cytosol. 2-Oxoadipate Dehydrogenase Complex (EC 1.2.4.2, 1.8.1.4, 2.3.1.61), encoded by lil:LA_1224.
- 2-Amino-3-carboxymuconate semialdehyde + H+ => 2-Aminomuconate semialdehyde + CO2 in the cytosol. 2-Amino-3-carboxymuconate semialdehyde carboxy-lyase (EC 4.1.1.45), encoded by bmd:BMD_3577.